PWY-8411 in Nostoc punctiforme
Subsystem of Nostoc-punctiforme (paromita98/RECONSTRUCTION-OF-GENOME-SCALE-METABOLIC-MODEL), a genome-scale metabolic model of Nostoc punctiforme. It holds 8 reactions and 3 genes.

reaction | equation | compartment | EC | gene rule | PMID
Arachidonate:oxygen 15-oxidoreductase | O2 + Arachidonate -> 15(S)-HPETE | cytosol | 1.13.11.33 | NC_010628_1_8104099_8105916 | -
Arachidonate:oxygen 5-oxidoreductase | O2 + Arachidonate -> 5(S)-HPETE | cytosol | 1.13.11.34 | NC_010628_1_664125_662707 or NC_010628_1_8104099_8105916 | -
arachidonate:oxygen 5-oxidoreductase | 5(S)-HPETE -> H2O + LTA4 | cytosol | 1.13.11.34 | NC_010628_1_664125_662707 or NC_010628_1_8104099_8105916 | -
arachidonate:oxygen 12-oxidoreductase | O2 + Arachidonate -> 12(S)-HPETE | cytosol | 1.13.11.31 | - | -
Linoleate:oxygen 13-oxidoreductase | O2 + Linoleate -> 13(S)-HPODE | cytosol | 1.13.11.12 | NC_010628_1_8104099_8105916 | -
(15S)-15-Hydroxy-5,8,11-cis-13-trans-icosatetraenoate:NAD+ 15-oxidoreductase | NAD + 15(S)-HETE <-> H+ + NADH + 15-OxoETE | cytosol | 1.1.1.232 | NC_010628_1_4088098_4086914 | -
(15S)-15-Hydroxy-5,8,11-cis-13-trans-icosatetraenoate:NADP+ 15-oxidoreductase | NADP + 15(S)-HETE <-> H+ + NADPH + 15-OxoETE | cytosol | 1.1.1.232 | NC_010628_1_4088098_4086914 | -
Arachidonate 5-lipoxygenase | O2 + Arachidonate -> H2O + LTA4 | cytosol | 1.13.11.34 | NC_010628_1_664125_662707 or NC_010628_1_8104099_8105916 | -